Cardiolipin Biosynthesis CL(18:1(9Z)/16:1(9Z)/14:0/20:4(5Z,8Z,11Z,14Z)) (SMP0214228)

Organism: Homo sapiens
Category: Metabolite Pathway / Metabolic

Summary:
Cardiolipin (CL) is an important component of the inner mitochondrial membrane where it constitutes about 20% of the total lipid composition. It is essential for the optimal function of numerous enzymes that are involved in mitochondrial energy metabolism (Wikipedia). Cardiolipin biosynthesis occurs mainly in the mitochondria, but there also exists an alternative synthesis route for CDP-diacylglycerol that takes place in the endoplasmic reticulum. This second route may supplement this pathway. All membrane-localized enzymes are coloured dark green in the image. First, dihydroxyacetone phosphate (or glycerone phosphate) from glycolysis is used by the cytosolic enzyme glycerol-3-phosphate dehydrogenase [NAD(+)] to synthesize sn-glycerol 3-phosphate. Second, the mitochondrial outer membrane enzyme glycerol-3-phosphate acyltransferase esterifies an acyl-group to the sn-1 position of sn-glycerol 3-phosphate to form 1-acyl-sn-glycerol 3-phosphate (lysophosphatidic acid or LPA). Third, the enzyme 1-acyl-sn-glycerol-3-phosphate acyltransferase converts LPA into phosphatidic acid (PA or 1,2-diacyl-sn-glycerol 3-phosphate) by esterifying an acyl-group to the sn-2 position of the glycerol backbone. PA is then transferred to the inner mitochondrial membrane to continue cardiolipin synthesis. Fourth, magnesium-dependent phosphatidate cytidylyltransferase catalyzes the conversion of PA into CDP-diacylglycerol. Fifth, CDP-diacylglycerol--glycerol-3-phosphate 3-phosphatidyltransferase synthesizes phosphatidylglycerophosphate (PGP). Sixth, phosphatidylglycerophosphatase and protein-tyrosine phosphatase dephosphorylates PGP to form phosphatidylglycerol (PG). Last, cardiolipin synthase catalyzes the synthesis of cardiolipin by transferring a phosphatidyl group from a second CDP-diacylglycerol to PG. It requires a divalent metal cation cofactor.

Proteins:
Glycerol-3-phosphate dehydrogenase [NAD(+)], cytoplasmic (GPD1, P21695); 1-Acyl-sn-glycerol-3-phosphate acyltransferase epsilon (AGPAT5, Q9NUQ2); Phosphatidate cytidylyltransferase 2 (CDS2, O95674); CDP-diacylglycerol--glycerol-3-phosphate 3-phosphatidyltransferase, mitochondrial (PGS1, Q32NB8); Phosphatidylglycerophosphatase and protein-tyrosine phosphatase 1 (PTPMT1, Q8WUK0); Cardiolipin synthase (CRLS1, Q9UJA2); Glycerol-3-phosphate acyltransferase

Genes in the diagram:
GPAM

Metabolites:
CDP-DG(14:0/20:4(5Z,8Z,11Z,14Z)); CDP-DG(18:1(9Z)/16:1(9Z)); Coenzyme A; Cytidine monophosphate; Cytidine triphosphate; Dihydroxyacetone phosphate; Glycerol 3-phosphate; Hydrogen Ion; LysoPA(18:1(9Z)/0:0); NAD; NADH; Oleoyl-CoA; PA(18:1(9Z)/16:1(9Z)); Palmitoleyl-CoA; PG(16:0/16:0); PGP(18:1(9Z)/16:1(9Z)); Phosphate; Pyrophosphate; Water

Reactions among these elements:
1. Dihydroxyacetone phosphate + NADH => Glycerol 3-phosphate + NAD; enzyme: Glycerol-3-phosphate dehydrogenase [NAD(+)], cytoplasmic (GPD1)
2. Oleoyl-CoA + Glycerol 3-phosphate => Coenzyme A + LysoPA(18:1(9Z)/0:0); enzyme: Glycerol-3-phosphate acyltransferase (GPAM), glycerol-3-phosphate acyltransferase
3. LysoPA(18:1(9Z)/0:0) + Palmitoleyl-CoA => PA(18:1(9Z)/16:1(9Z)) + Coenzyme A; enzyme: 1-Acyl-sn-glycerol-3-phosphate acyltransferase epsilon (AGPAT5)
4. Cytidine triphosphate + PA(18:1(9Z)/16:1(9Z)) => Pyrophosphate + CDP-DG(18:1(9Z)/16:1(9Z)); enzyme: Phosphatidate cytidylyltransferase 2 (CDS2)
5. CDP-DG(18:1(9Z)/16:1(9Z)) + Glycerol 3-phosphate => PGP(18:1(9Z)/16:1(9Z)) + Cytidine monophosphate; enzyme: CDP-diacylglycerol--glycerol-3-phosphate 3-phosphatidyltransferase, mitochondrial (PGS1)

References:
PMID 16678169, PMID 21173190, PMID 22409430, PMID 18238778, PMID 16460752, PMID 24549054, PMID 7772607, PMID 14702039, PMID 17974005